2026092.4 (emmamglass/Gardnerella_Pangenome): Propanoate metabolism
Organism: Bifidobacteriaceae bacterium GH005
4 reactions and 4 genes.
The model file names no subsystems; reactions are grouped by the subsystem or pathway that their identifiers have in BiGG, VMH, KEGG or MetaCyc, so a group may be only a fragment of its pathway.
The model names genes by KEGG entries, such as gva:HMPREF0424_0663. These are probably homologs, not this organism's own genes.

- 2-Hydroxybutyrate + NAD ⇌ NADH + H+ + 2-Oxobutyrate in the cytosol. 2-Hydroxybutyrate:NAD+ oxidoreductase (EC 1.1.1.27), encoded by gva:HMPREF0424_0663.
- CoA + 2-Oxobutyrate ⇌ Formate + Propionyl-CoA in the cytosol. 2-Oxobutanoate formate lyase (EC 2.3.1.-, 2.3.1.54), encoded by gva:HMPREF0424_0886.
- Phosphate + Propionyl-CoA ⇌ CoA + Propionyl phosphate in the cytosol. PTAALT-RXN (EC 2.3.1.-, 2.3.1.222, 2.3.1.8), encoded by gva:HMPREF0424_0624.
- Propionate + ATP ⇌ Propionyl phosphate + ADP in the cytosol. ATP:propanoate phosphotransferase (EC 2.7.2.1, 2.7.2.15), encoded by gva:HMPREF0424_0623.